One subsystem of Escherichia coli K12 SEED model (ModelSEED/ProjectNotebooks), a genome-scale metabolic model of Escherichia coli K-12: 19 reactions and 20 genes.
The model file names no subsystems; reactions are grouped by the subsystem or pathway that their identifiers have in BiGG, VMH, KEGG or MetaCyc, so a group may be only a fragment of its pathway.

reaction | equation | compartment | EC | gene rule | PMID
D-Altronate hydro-lyase | D-Altronate → H2O + 2-keto-3-deoxygluconate | cytosol | 4.2.1.7 | peg.3038 | -
L-Arabinose ketol-isomerase | L-Arabinose ⇌ L-Ribulose | cytosol | 5.3.1.4 | peg.63 | -
ATP:L-ribulose 5-phosphotransferase | ATP + L-Ribulose → ADP + L-ribulose-5-phosphate | cytosol | 2.7.1.16 | peg.64 | -
L-ribulose-5-phosphate 4-epimerase | L-ribulose-5-phosphate ⇌ D-Xylulose5-phosphate | cytosol | 5.1.3.4 | (peg.62) or (peg.4108) or (peg.3517) | -
3-Dehydro-L-gulonate:NAD+ 2-oxidoreductase | NADH + H+ + 2,3-Dioxo-L-gulonate → NAD + 3-Dehydro-L-gulonate | cytosol | 1.1.1.130 | peg.3509 | -
ATP:3-dehydro-L-gulonate 6-phosphotransferase | ATP + 3-Dehydro-L-gulonate → ADP + 3-keto-L-gulonate-6-phosphate | cytosol | 2.7.1.53 | peg.3514 | -
3-dehydro-L-gulonate-6-phosphate carboxy-lyase | H+ + 3-keto-L-gulonate-6-phosphate → CO2 + L-Xylulose 5-phosphate | cytosol | 4.1.1.85 | (peg.4106) or (peg.3515) | -
L-ribulose-5-phosphate 3-epimerase | L-Xylulose 5-phosphate → L-ribulose-5-phosphate | cytosol | 5.1.3.22 | peg.4107 | -
UTP:alpha-D-glucose-1-phosphate uridylyltransferase | UTP + Glucose-1-phosphate → PPi + UDP-glucose | cytosol | 2.7.7.9 | peg.1223 | -
UDPglucose:NAD+ oxidoreductase | H2O + 2 NAD + UDP-glucose → 2 NADH + 3 H+ + UDPglucuronate | cytosol | 1.1.1.22 | peg.2003 | -
D-Glucuronate ketol-isomerase | Glucuronate ⇌ D-Fructuronate | cytosol | 5.3.1.12 | peg.3039 | -
D-Mannonate:NAD+ 5-oxidoreductase | NAD + D-Mannonate ⇌ NADH + H+ + D-Fructuronate | cytosol | 1.1.1.57 | peg.4233 | -
D-Galacturonate ketol-isomerase | D-Galacturonate ⇌ D-Tagaturonate | cytosol | 5.3.1.12 | peg.3039 | -
D-Altronate:NAD+ 3-oxidoreductase | NAD + D-Altronate ⇌ NADH + H+ + D-Tagaturonate | cytosol | 1.1.1.58 | peg.1508 | -
Lyxose isomerase | L-Lyxose → L-Lyxulose | cytosol | 5.3.1.- | peg.3824 | -
ATP:L-xylulose 5-phosphotransferase | ATP + L-Lyxulose → ADP + L-Xylulose 5-phosphate | cytosol | 2.7.1.53 | (peg.64) or (peg.3514) | -
D-mannonate hydro-lyase | D-Mannonate → H2O + 2-keto-3-deoxygluconate | cytosol | 4.2.1.8 | peg.4232 | -
D-Xylose ketol-isomerase | Xylose ⇌ D-Lyxulose | cytosol | 5.3.1.5 | peg.3499 | -
ATP:D-xylulose 5-phosphotransferase | ATP + D-Lyxulose → ADP + D-Xylulose5-phosphate | cytosol | 2.7.1.17 | (peg.3498) or (peg.64) | -

Genes: peg.3514, peg.3038, peg.63, peg.3509, peg.1223, peg.3039, peg.4106, peg.3515, peg.3824, peg.4233, peg.4232, peg.64, peg.62, peg.4108, peg.3517, peg.1508, peg.2003, peg.4107, peg.3499, peg.3498

Subsystem: Pentose and glucuronate interconversions